# Protein export - Tardiphaga sp. vice154
KEGG pathway tarv03060
Organism: Tardiphaga sp. vice154 (Prokaryotes > Bacteria > Alphaproteobacteria > Tardiphaga)
Projected from a reference pathway through KEGG orthologs, so not all of it need apply to this organism.
Only part of this genome's gene assignments is listed here.
Class: Genetic Information Processing > Folding, sorting and degradation

Genes:
* ffs (FIU28_23900): signal recognition particle 4.5S RNA [K01983]
* secB (FIU28_01470): preprotein translocase subunit SecB [K03071]
* secE (FIU28_16510): preprotein translocase subunit SecE [K03073]
* secF (FIU28_15330): preprotein translocase subunit SecF [K03074]
* secG (FIU28_12795): preprotein translocase subunit SecG [K03075]
* secY (FIU28_16295): preprotein translocase subunit SecY [K03076]
* lepB (FIU28_02860): signal peptidase I [K03100; EC 3.4.21.89]
* lepB (FIU28_15605): signal peptidase I [K03100; EC 3.4.21.89]
* ftsY (FIU28_02000): fused signal recognition particle receptor [K03110]
* tatB (FIU28_15385): sec-independent protein translocase protein TatB [K03117]
* tatC (FIU28_15380): sec-independent protein translocase protein TatC [K03118]
* yajC (FIU28_15340): preprotein translocase subunit YajC [K03210]
* yidC (FIU28_23740): (GenBank) membrane protein insertase YidC [K03217]
